Transport [c, ce] in Saccharomyces cerevisiae S288C
Subsystem of Model Exported from COBRA Toolbox (hongzhonglu/yeast_GEM_multi_omics_analysis), a genome-scale metabolic model of Saccharomyces cerevisiae S288C. It holds 32 reactions and 4 genes.

reaction | equation | compartment | EC | gene rule | PMID
ergosterol transport | ergosterol (s_0665) <=> ergosterol (s_0666) | cytoplasm | - | PDR11 [YIL013C] or AUS1 [YOR011W] | -
fecosterol transport | fecosterol (s_0699) <=> fecosterol (s_0700) | cytoplasm | - | PDR11 [YIL013C] or AUS1 [YOR011W] | -
(1->3)-beta-D-glucan transport | (1->3)-beta-D-glucan (s_0001) <=> (1->3)-beta-D-glucan (s_0002) | cytoplasm | - | - | -
choline transport | choline (s_0511) <=> choline (s_0512) | cytoplasm | - | HNM1 [YGL077C] or PNS1 [YOR161C] | -
zymosterol transport | zymosterol (s_1568) <=> zymosterol (s_1569) | cytoplasm | - | PDR11 [YIL013C] or AUS1 [YOR011W] | -
ATP transport, cytoplasm-cell envelope | ATP (s_0434) <=> ATP (s_2856) | cytoplasm | - | - | -
ADP transport, cytoplasm-cell envelope | ADP (s_0394) <=> ADP (s_3324) | cytoplasm | - | - | -
H+ transport, cytoplasm-cell envelope | H+ (s_0794) <=> H+ (s_0793) | cytoplasm | - | - | -
palmitate transport, cell envelope-cytoplasm | palmitate (s_3463) <=> palmitate (s_1286) | cytoplasm | - | - | -
palmitoleate transport, cell envelope-cytoplasm | palmitoleate (s_3451) <=> palmitoleate (s_1293) | cytoplasm | - | - | -
stearate transport, cell envelope-cytoplasm | stearate (s_3464) <=> stearate (s_1449) | cytoplasm | - | - | -
oleate transport, cell envelope-cytoplasm | oleate (s_3459) <=> oleate (s_1260) | cytoplasm | - | - | -
icosanoyl-CoA transport, cell envelope-cytoplasm | icosanoyl-CoA (s_2861) <=> icosanoyl-CoA (s_2878) | cytoplasm | - | - | -
docosanoyl-CoA transport, cell envelope-cytoplasm | docosanoyl-CoA (s_2863) <=> docosanoyl-CoA (s_2880) | cytoplasm | - | - | -
tetracosanoyl-CoA transport, cell envelope-cytoplasm | tetracosanoyl-CoA (s_2865) <=> tetracosanoyl-CoA (s_1479) | cytoplasm | - | - | -
hexacosanoyl-CoA transport, cell envelope-cytoplasm | hexacosanoyl-CoA (s_2867) <=> hexacosanoyl-CoA (s_0816) | cytoplasm | - | - | -
1-phosphatidyl-1D-myo-inositol 4,5-bisphosphate (1-16:0, 2-16:1) transport, cell envelope-cytoplasm | 1-phosphatidyl-1D-myo-inositol 4,5-bisphosphate (1-16:0, 2-16:1) (s_3408) <=> 1-phosphatidyl-1D-myo-inositol 4,5-bisphosphate (1-16:0, 2-16:1) (s_3496) | cytoplasm | - | - | -
1-phosphatidyl-1D-myo-inositol 4,5-bisphosphate (1-16:1, 2-16:1) transport, cell envelope-cytoplasm | 1-phosphatidyl-1D-myo-inositol 4,5-bisphosphate (1-16:1, 2-16:1) (s_3409) <=> 1-phosphatidyl-1D-myo-inositol 4,5-bisphosphate (1-16:1, 2-16:1) (s_3499) | cytoplasm | - | - | -
1-phosphatidyl-1D-myo-inositol 4,5-bisphosphate (1-18:0, 2-16:1) transport, cell envelope-cytoplasm | 1-phosphatidyl-1D-myo-inositol 4,5-bisphosphate (1-18:0, 2-16:1) (s_3410) <=> 1-phosphatidyl-1D-myo-inositol 4,5-bisphosphate (1-18:0, 2-16:1) (s_3501) | cytoplasm | - | - | -
1-phosphatidyl-1D-myo-inositol 4,5-bisphosphate (1-18:1, 2-16:1) transport, cell envelope-cytoplasm | 1-phosphatidyl-1D-myo-inositol 4,5-bisphosphate (1-18:1, 2-16:1) (s_3411) <=> 1-phosphatidyl-1D-myo-inositol 4,5-bisphosphate (1-18:1, 2-16:1) (s_3503) | cytoplasm | - | - | -
1-phosphatidyl-1D-myo-inositol 4,5-bisphosphate (1-16:0, 2-18:1) transport, cell envelope-cytoplasm | 1-phosphatidyl-1D-myo-inositol 4,5-bisphosphate (1-16:0, 2-18:1) (s_3412) <=> 1-phosphatidyl-1D-myo-inositol 4,5-bisphosphate (1-16:0, 2-18:1) (s_3505) | cytoplasm | - | - | -
1-phosphatidyl-1D-myo-inositol 4,5-bisphosphate (1-16:1, 2-18:1) transport, cell envelope-cytoplasm | 1-phosphatidyl-1D-myo-inositol 4,5-bisphosphate (1-16:1, 2-18:1) (s_3413) <=> 1-phosphatidyl-1D-myo-inositol 4,5-bisphosphate (1-16:1, 2-18:1) (s_3507) | cytoplasm | - | - | -
1-phosphatidyl-1D-myo-inositol 4,5-bisphosphate (1-18:0, 2-18:1) transport, cell envelope-cytoplasm | 1-phosphatidyl-1D-myo-inositol 4,5-bisphosphate (1-18:0, 2-18:1) (s_3414) <=> 1-phosphatidyl-1D-myo-inositol 4,5-bisphosphate (1-18:0, 2-18:1) (s_3509) | cytoplasm | - | - | -
1-phosphatidyl-1D-myo-inositol 4,5-bisphosphate (1-18:1, 2-18:1) transport, cell envelope-cytoplasm | 1-phosphatidyl-1D-myo-inositol 4,5-bisphosphate (1-18:1, 2-18:1) (s_3415) <=> 1-phosphatidyl-1D-myo-inositol 4,5-bisphosphate (1-18:1, 2-18:1) (s_3511) | cytoplasm | - | - | -
1-phosphatidyl-1D-myo-inositol 4-phosphate (1-16:0, 2-16:1) transport, cell envelope-cytoplasm | 1-phosphatidyl-1D-myo-inositol 4-phosphate (1-16:0, 2-16:1) (s_3325) <=> 1-phosphatidyl-1D-myo-inositol 4-phosphate (1-16:0, 2-16:1) (s_3576) | cytoplasm | - | - | -
1-phosphatidyl-1D-myo-inositol 4-phosphate (1-16:1, 2-16:1) transport, cell envelope-cytoplasm | 1-phosphatidyl-1D-myo-inositol 4-phosphate (1-16:1, 2-16:1) (s_3327) <=> 1-phosphatidyl-1D-myo-inositol 4-phosphate (1-16:1, 2-16:1) (s_3577) | cytoplasm | - | - | -
1-phosphatidyl-1D-myo-inositol 4-phosphate (1-18:0, 2-16:1) transport, cell envelope-cytoplasm | 1-phosphatidyl-1D-myo-inositol 4-phosphate (1-18:0, 2-16:1) (s_3329) <=> 1-phosphatidyl-1D-myo-inositol 4-phosphate (1-18:0, 2-16:1) (s_3578) | cytoplasm | - | - | -
1-phosphatidyl-1D-myo-inositol 4-phosphate (1-18:1, 2-16:1) transport, cell envelope-cytoplasm | 1-phosphatidyl-1D-myo-inositol 4-phosphate (1-18:1, 2-16:1) (s_3331) <=> 1-phosphatidyl-1D-myo-inositol 4-phosphate (1-18:1, 2-16:1) (s_3579) | cytoplasm | - | - | -
1-phosphatidyl-1D-myo-inositol 4-phosphate (1-16:0, 2-18:1) transport, cell envelope-cytoplasm | 1-phosphatidyl-1D-myo-inositol 4-phosphate (1-16:0, 2-18:1) (s_3333) <=> 1-phosphatidyl-1D-myo-inositol 4-phosphate (1-16:0, 2-18:1) (s_3580) | cytoplasm | - | - | -
1-phosphatidyl-1D-myo-inositol 4-phosphate (1-16:1, 2-18:1) transport, cell envelope-cytoplasm | 1-phosphatidyl-1D-myo-inositol 4-phosphate (1-16:1, 2-18:1) (s_3335) <=> 1-phosphatidyl-1D-myo-inositol 4-phosphate (1-16:1, 2-18:1) (s_3581) | cytoplasm | - | - | -
1-phosphatidyl-1D-myo-inositol 4-phosphate (1-18:0, 2-18:1) transport, cell envelope-cytoplasm | 1-phosphatidyl-1D-myo-inositol 4-phosphate (1-18:0, 2-18:1) (s_3337) <=> 1-phosphatidyl-1D-myo-inositol 4-phosphate (1-18:0, 2-18:1) (s_3582) | cytoplasm | - | - | -
1-phosphatidyl-1D-myo-inositol 4-phosphate (1-18:1, 2-18:1) transport, cell envelope-cytoplasm | 1-phosphatidyl-1D-myo-inositol 4-phosphate (1-18:1, 2-18:1) (s_3339) <=> 1-phosphatidyl-1D-myo-inositol 4-phosphate (1-18:1, 2-18:1) (s_3583) | cytoplasm | - | - | -

Genes: PDR11, AUS1, HNM1, PNS1